AGORA 1.03 Dorea formicigenerans ATCC 27755: Glyoxylate and dicarboxylate metabolism
Organism: Dorea formicigenerans ATCC 27755
9 reactions and 13 genes.

1. Formate Dehydrogenase (FDH), EC 1.2.1.2
   Formate + Nicotinamide adenine dinucleotide → carbon dioxide + Nicotinamide adenine dinucleotide - reduced  (cytosol)
   Genes: g.1356.peg.1044 or g.1356.peg.280

2. Glycoaldehyde:CO2 ligase (GCALDL)
   carbon dioxide + glycolaldehyde → proton + 3-hydroxypyruvate  (cytosol)
   Genes: g.1356.peg.2071

3. Glyoxylate Oxidase (GLXO1)
   glyoxylate + Water + Nicotinamide adenine dinucleotide → 2 proton + Nicotinamide adenine dinucleotide - reduced + oxalate(2-)  (cytosol)
   Genes: g.1356.peg.2897

4. lacaldehyde reductase (S-propane-1,2-diol forming) (LCARS), EC 1.1.1.77
   proton + (S)-lactaldehyde + Nicotinamide adenine dinucleotide - reduced ⇌ (S)-propane-1,2-diol + Nicotinamide adenine dinucleotide  (cytosol)
   Genes: g.1356.peg.2907 or g.1356.peg.2907

5. Phosphoglycolate Phosphatase (PGLYCP), EC 3.1.3.18
   2-phosphonatoglycolate(3-) + Water → glycolate + hydrogenphosphate  (cytosol)
   Genes: g.1356.peg.2076 or g.1356.peg.592

6. L(+)-tartrate dehydratase (TARTD), EC 4.2.1.32
   L-tartrate → Water + Oxaloacetate  (cytosol)
   Genes: (g.1356.peg.1849 or g.1356.peg.1699) or (g.1356.peg.1507 or g.1356.peg.1967)

7. tartronate semialdehyde reductase (TRSARr), EC 1.1.1, 1.1.1.60
   2-Hydroxy-3-oxopropanoate + proton + Nicotinamide adenine dinucleotide - reduced ⇌ D-glycerate + Nicotinamide adenine dinucleotide  (cytosol)
   Genes: g.1356.peg.2451 or g.1356.peg.2451

8. Glycerate Kinase (GLYCK2), EC 2.7.1.165, 2.7.1.31
   ATP + D-glycerate → D-Glycerate 2-phosphate + ADP + proton  (cytosol)
   Genes: g.1356.peg.1293

9. tartronate semialdehyde reductase, NADP (TRSARry)
   2-Hydroxy-3-oxopropanoate + proton + Nicotinamide adenine dinucleotide phosphate - reduced → D-glycerate + Nicotinamide adenine dinucleotide phosphate  (cytosol)
   Genes: g.1356.peg.2451 or g.1356.peg.2451

Genes: g.1356.peg.1044, g.1356.peg.280, g.1356.peg.2071, g.1356.peg.2897, g.1356.peg.1293, g.1356.peg.2907, g.1356.peg.2076, g.1356.peg.592, g.1356.peg.1849, g.1356.peg.1699, g.1356.peg.1507, g.1356.peg.1967, g.1356.peg.2451